Biosynthesis of secondary metabolites - Terriglobus albidus (part 1 of 2)
KEGG pathway talb01110
Organism: Terriglobus albidus (Prokaryotes > Bacteria > Acidobacteriota > Terriglobus)
The steps and any description are KEGG's general ones. This genome's genes are matched to them by orthology.
Class: Pathway map

## Valine/isoleucine biosynthesis, pyruvate => valine / 2-oxobutanoate => isoleucine (module M00019, complete in this genome)
1) Pyruvate <=> (S)-2-Acetolactate. (S)-2-Acetolactate + CO2 <=> 2 Pyruvate (R00226, EC 2.2.1.6). Catalysed by acetolactate synthase I/II/III large subunit: FTW19_08095, ilvB (FTW19_08450), alsS (FTW19_13435); acetolactate synthase I/III small subunit: ilvN (FTW19_08440).
2) (S)-2-Acetolactate <=> 3-Hydroxy-3-methyl-2-oxobutanoic acid (R05071, EC 1.1.1.86). Catalysed by ketol-acid reductoisomerase: ilvC (FTW19_08435).
3) 3-Hydroxy-3-methyl-2-oxobutanoic acid <=> (R)-2,3-Dihydroxy-3-methylbutanoate. (R)-2,3-Dihydroxy-3-methylbutanoate + NADP+ <=> 3-Hydroxy-3-methyl-2-oxobutanoic acid + NADPH + H+ (R04440, EC 1.1.1.86). Catalysed by ketol-acid reductoisomerase: ilvC.
Alternative to steps 2-3: (S)-2-Acetolactate => (R)-2,3-Dihydroxy-3-methylbutanoate. (R)-2,3-Dihydroxy-3-methylbutanoate + NADP+ <=> (S)-2-Acetolactate + NADPH + H+ (R04439, EC 1.1.1.86). Catalysed by ketol-acid reductoisomerase: ilvC.
4) (R)-2,3-Dihydroxy-3-methylbutanoate <=> 3-Methyl-2-oxobutanoic acid. (R)-2,3-Dihydroxy-3-methylbutanoate <=> 3-Methyl-2-oxobutanoic acid + H2O (R04441, EC 4.2.1.9). Catalysed by dihydroxy-acid dehydratase: ilvD (FTW19_08455).
5) 3-Methyl-2-oxobutanoic acid <=> L-Valine. L-Valine + 2-Oxoglutarate <=> 3-Methyl-2-oxobutanoic acid + L-Glutamate (R01214, EC 2.6.1.42). Catalysed by branched-chain amino acid aminotransferase: FTW19_24190.
6) New starting compound: 2-Oxobutanoate <=> (S)-2-Aceto-2-hydroxybutanoate. Pyruvate + 2-Oxobutanoate <=> (S)-2-Aceto-2-hydroxybutanoate + CO2 (R08648, EC 2.2.1.6). Catalysed by acetolactate synthase I/II/III large subunit: FTW19_08095, ilvB, alsS; acetolactate synthase I/III small subunit: ilvN.
7) (S)-2-Aceto-2-hydroxybutanoate <=> (R)-3-Hydroxy-3-methyl-2-oxopentanoate (R05069, EC 1.1.1.86). Catalysed by ketol-acid reductoisomerase: ilvC.
8) (R)-3-Hydroxy-3-methyl-2-oxopentanoate <=> (R)-2,3-Dihydroxy-3-methylpentanoate. (R)-2,3-Dihydroxy-3-methylpentanoate + NADP+ <=> (R)-3-Hydroxy-3-methyl-2-oxopentanoate + NADPH + H+ (R05068, EC 1.1.1.86). Catalysed by ketol-acid reductoisomerase: ilvC.
9) (R)-2,3-Dihydroxy-3-methylpentanoate <=> (S)-3-Methyl-2-oxopentanoic acid. (R)-2,3-Dihydroxy-3-methylpentanoate <=> (S)-3-Methyl-2-oxopentanoic acid + H2O (R05070, EC 4.2.1.9). Catalysed by dihydroxy-acid dehydratase: ilvD.
10) (S)-3-Methyl-2-oxopentanoic acid <=> L-Isoleucine. L-Isoleucine + 2-Oxoglutarate <=> (S)-3-Methyl-2-oxopentanoic acid + L-Glutamate (R02199, EC 2.6.1.42). Catalysed by branched-chain amino acid aminotransferase: FTW19_24190.

## Shikimate pathway, phosphoenolpyruvate + erythrose-4P => chorismate (module M00022, complete in this genome)
1) Phosphoenolpyruvate + D-Erythrose 4-phosphate <=> 2-Dehydro-3-deoxy-D-arabino-heptonate 7-phosphate. Phosphoenolpyruvate + D-Erythrose 4-phosphate + H2O <=> 2-Dehydro-3-deoxy-D-arabino-heptonate 7-phosphate + Orthophosphate (R01826, EC 2.5.1.54). Catalysed by 3-deoxy-7-phosphoheptulonate synthase: FTW19_05010; 3-deoxy-7-phosphoheptulonate synthase: aroF (FTW19_01725).
2) 2-Dehydro-3-deoxy-D-arabino-heptonate 7-phosphate <=> 3-Dehydroquinate. 2-Dehydro-3-deoxy-D-arabino-heptonate 7-phosphate <=> 3-Dehydroquinate + Orthophosphate (R03083, EC 4.2.3.4). Catalysed by 3-dehydroquinate synthase: aroB (FTW19_06355), FTW19_08090.
3) 3-Dehydroquinate <=> 3-Dehydroshikimate. 3-Dehydroquinate <=> 3-Dehydroshikimate + H2O (R03084, EC 4.2.1.10). Catalysed by 3-dehydroquinate dehydratase / shikimate dehydrogenase: aroE (FTW19_08635).
4) 3-Dehydroshikimate <=> Shikimate. Shikimate + NADP+ <=> 3-Dehydroshikimate + NADPH + H+ (R02413, EC 1.1.1.25). Catalysed by 3-dehydroquinate dehydratase / shikimate dehydrogenase: aroE.
5) Shikimate <=> Shikimate 3-phosphate. ATP + Shikimate <=> ADP + Shikimate 3-phosphate (R02412, EC 2.7.1.71). Catalysed by shikimate kinase: FTW19_07385.
6) Shikimate 3-phosphate <=> 5-O-(1-Carboxyvinyl)-3-phosphoshikimate. Phosphoenolpyruvate + Shikimate 3-phosphate <=> Orthophosphate + 5-O-(1-Carboxyvinyl)-3-phosphoshikimate (R03460, EC 2.5.1.19). Catalysed by 3-phosphoshikimate 1-carboxyvinyltransferase: aroA (FTW19_15350).
7) 5-O-(1-Carboxyvinyl)-3-phosphoshikimate <=> Chorismate. 5-O-(1-Carboxyvinyl)-3-phosphoshikimate <=> Chorismate + Orthophosphate (R01714, EC 4.2.3.5). Catalysed by chorismate synthase: aroC (FTW19_09230).

## Glyoxylate cycle (module M00012, complete in this genome)
1) Acetyl-CoA + Oxaloacetate <=> Citrate. Citrate + CoA <=> Acetyl-CoA + H2O + Oxaloacetate (R00351, EC 2.3.3.5). Catalysed by 2-methylcitrate synthase: FTW19_06665, prpC (FTW19_07930).
2) Citrate <=> cis-Aconitate. Citrate <=> cis-Aconitate + H2O (R01325, EC 4.2.1.3). Catalysed by aconitate hydratase A / 2-methylisocitrate dehydratase: acnA (FTW19_01245).
3) cis-Aconitate <=> Isocitrate. Isocitrate <=> cis-Aconitate + H2O (R01900, EC 4.2.1.3). Catalysed by aconitate hydratase A / 2-methylisocitrate dehydratase: acnA.
4) Isocitrate <=> Glyoxylate. Isocitrate <=> Succinate + Glyoxylate (R00479, EC 4.1.3.1). Catalysed by isocitrate/methylisocitrate lyase: aceA (FTW19_20125).
5) Acetyl-CoA + Glyoxylate <=> (S)-Malate. (S)-Malate + CoA <=> Acetyl-CoA + H2O + Glyoxylate (R00472, EC 2.3.3.9). Catalysed by malate synthase: aceB (FTW19_19785).
6) (S)-Malate <=> Oxaloacetate. (S)-Malate + NAD+ <=> Oxaloacetate + NADH + H+ (R00342, EC 1.1.1.37). Catalysed by malate dehydrogenase: mdh (FTW19_18360).

## Threonine biosynthesis, aspartate => homoserine => threonine (module M00018, complete in this genome)
1) L-Aspartate <=> 4-Phospho-L-aspartate. ATP + L-Aspartate <=> ADP + 4-Phospho-L-aspartate (R00480, EC 2.7.2.4). Catalysed by aspartate kinase: lysC (FTW19_06230).
2) 4-Phospho-L-aspartate <=> L-Aspartate 4-semialdehyde. L-Aspartate 4-semialdehyde + Orthophosphate + NADP+ <=> 4-Phospho-L-aspartate + NADPH + H+ (R02291, EC 1.2.1.11). Catalysed by aspartate-semialdehyde dehydrogenase: asd (FTW19_06235), FTW19_09270.
3) L-Aspartate 4-semialdehyde <=> L-Homoserine. L-Homoserine + NAD+ <=> L-Aspartate 4-semialdehyde + NADH + H+ (R01773, EC 1.1.1.3). Catalysed by homoserine dehydrogenase: FTW19_00690. Alternatively: L-Homoserine + NADP+ <=> L-Aspartate 4-semialdehyde + NADPH + H+ (R01775, EC 1.1.1.3). Catalysed by homoserine dehydrogenase: FTW19_00690.
4) L-Homoserine <=> O-Phospho-L-homoserine. ATP + L-Homoserine <=> ADP + O-Phospho-L-homoserine (R01771, EC 2.7.1.39). Catalysed by homoserine kinase: FTW19_16480.
5) O-Phospho-L-homoserine <=> L-Threonine. O-Phospho-L-homoserine + H2O <=> L-Threonine + Orthophosphate (R01466, EC 4.2.3.1). Catalysed by threonine synthase: FTW19_11170, FTW19_12565, thrC (FTW19_16485).

## Ornithine-ammonia cycle (module M00978, complete in this genome)
1) Ammonia <=> L-Glutamine. ATP + L-Glutamate + Ammonia <=> ADP + Orthophosphate + L-Glutamine (R00253, EC 6.3.1.2). Catalysed by glutamine synthetase: FTW19_18375.
2) L-Glutamine <=> Carbamoyl phosphate. 2 ATP + L-Glutamine + HCO3- + H2O <=> 2 ADP + Orthophosphate + L-Glutamate + Carbamoyl phosphate (R00575, EC 6.3.5.5). Catalysed by carbamoyl-phosphate synthase large subunit: carB (FTW19_14720); carbamoyl-phosphate synthase small subunit: carA (FTW19_14710).
3) Carbamoyl phosphate <=> L-Citrulline. Carbamoyl phosphate + L-Ornithine <=> Orthophosphate + L-Citrulline (R01398, EC 2.1.3.3). Catalysed by ornithine carbamoyltransferase: argF (FTW19_14140).
4) L-Citrulline <=> N-(L-Arginino)succinate. ATP + L-Citrulline + L-Aspartate <=> AMP + Diphosphate + N-(L-Arginino)succinate (R01954, EC 6.3.4.5). Catalysed by argininosuccinate synthase: argG (FTW19_23495).
5) N-(L-Arginino)succinate <=> L-Arginine. N-(L-Arginino)succinate <=> Fumarate + L-Arginine (R01086, EC 4.3.2.1). Catalysed by argininosuccinate lyase: argH (FTW19_11935), argH (FTW19_14135).
6) L-Arginine <=> CO2 + Ammonia. L-Arginine + 2 H2O <=> L-Ornithine + CO2 + 2 Ammonia (R13308, EC 3.5.3.27). Catalysed by arginine dihydrolase: FTW19_07985.

## Leucine biosynthesis, 2-oxoisovalerate => 2-oxoisocaproate (module M00432, complete in this genome)
1) 3-Methyl-2-oxobutanoic acid + Acetyl-CoA <=> alpha-Isopropylmalate. alpha-Isopropylmalate + CoA <=> Acetyl-CoA + 3-Methyl-2-oxobutanoic acid + H2O (R01213, EC 2.3.3.13). Catalysed by 2-isopropylmalate synthase: FTW19_08475.
2) alpha-Isopropylmalate <=> (2R,3S)-3-Isopropylmalate. alpha-Isopropylmalate <=> 2-Isopropylmaleate + H2O (R03968, EC 4.2.1.33). Catalysed by 3-isopropylmalate/(R)-2-methylmalate dehydratase large subunit: leuC (FTW19_08465); 3-isopropylmalate/(R)-2-methylmalate dehydratase small subunit: leuD (FTW19_08460). Then: (2R,3S)-3-Isopropylmalate <=> 2-Isopropylmaleate + H2O (R04001, EC 4.2.1.33). Catalysed by 3-isopropylmalate/(R)-2-methylmalate dehydratase large subunit: leuC; 3-isopropylmalate/(R)-2-methylmalate dehydratase small subunit: leuD.
3) (2R,3S)-3-Isopropylmalate => 4-Methyl-2-oxopentanoate. (2R,3S)-3-Isopropylmalate + NAD+ <=> (2S)-2-Isopropyl-3-oxosuccinate + NADH + H+ (R04426, EC 1.1.1.85). Catalysed by 3-isopropylmalate dehydrogenase: leuB (FTW19_08470). Then: 4-Methyl-2-oxopentanoate + CO2 <=> (2S)-2-Isopropyl-3-oxosuccinate (R01652). Non-enzymatic.

## dTDP-L-Rha biosynthesis, Glc-1P => dTDP-L-Rha (module M00793, complete in this genome)
1) D-Glucose 1-phosphate <=> dTDP-glucose. dTTP + D-Glucose 1-phosphate <=> Diphosphate + dTDP-glucose (R02328, EC 2.7.7.24). Catalysed by glucose-1-phosphate thymidylyltransferase: rfbA (FTW19_15995).
2) dTDP-glucose <=> dTDP-4-oxo-6-deoxy-D-glucose. dTDP-glucose <=> dTDP-4-oxo-6-deoxy-D-glucose + H2O (R06513, EC 4.2.1.46). Catalysed by dTDP-glucose 4,6-dehydratase: FTW19_08100, rfbB (FTW19_16000), FTW19_16925.
3) dTDP-4-oxo-6-deoxy-D-glucose <=> dTDP-4-dehydro-beta-L-rhamnose (R06514, EC 5.1.3.13). Catalysed by dTDP-4-dehydrorhamnose 3,5-epimerase: rfbC (FTW19_15985).
4) dTDP-4-dehydro-beta-L-rhamnose <=> dTDP-L-rhamnose. dTDP-L-rhamnose + NADP+ <=> dTDP-4-dehydro-beta-L-rhamnose + NADPH + H+ (R02777, EC 1.1.1.133). Catalysed by dTDP-4-dehydrorhamnose reductase: rfbD (FTW19_15990).

## Cysteine biosynthesis, serine => cysteine (module M00021, complete in this genome)
1) L-Serine <=> O-Acetyl-L-serine. L-Serine + Acetyl-CoA <=> O-Acetyl-L-serine + CoA (R00586, EC 2.3.1.30). Catalysed by serine O-acetyltransferase: FTW19_11705.
2) O-Acetyl-L-serine + Hydrogen sulfide <=> L-Cysteine. O-Acetyl-L-serine + Hydrogen sulfide <=> L-Cysteine + Acetate (R00897, EC 2.5.1.47). Catalysed by cysteine synthase: FTW19_02790.

## Heme biosynthesis, plants and bacteria, glutamate => heme (module M00121, partly present)
1) L-Glutamate <=> L-Glutamyl-tRNA(Glu). tRNA(Glu) + L-Glutamate + ATP <=> L-Glutamyl-tRNA(Glu) + Diphosphate + AMP (R05578, EC 6.1.1.17). Catalysed by glutamyl-tRNA synthetase: FTW19_24410, FTW19_25620.
2) L-Glutamyl-tRNA(Glu) <=> (S)-4-Amino-5-oxopentanoate. L-Glutamyl-tRNA(Glu) + NADPH + H+ <=> (S)-4-Amino-5-oxopentanoate + tRNA(Glu) + NADP+ (R04109, EC 1.2.1.70). Catalysed by glutamyl-tRNA reductase: FTW19_19075.
3) (S)-4-Amino-5-oxopentanoate <=> 5-Aminolevulinate. 5-Aminolevulinate <=> (S)-4-Amino-5-oxopentanoate (R02272, EC 5.4.3.8). Catalysed by glutamate-1-semialdehyde 2,1-aminomutase: hemL (FTW19_04940).
4) 5-Aminolevulinate <=> Porphobilinogen. 2 5-Aminolevulinate <=> Porphobilinogen + 2 H2O (R00036, EC 4.2.1.24). Catalysed by porphobilinogen synthase: hemB (FTW19_03260).
5) Porphobilinogen <=> Hydroxymethylbilane. 4 Porphobilinogen + H2O <=> Hydroxymethylbilane + 4 Ammonia (R00084, EC 2.5.1.61). Catalysed by hydroxymethylbilane synthase: hemC (FTW19_19070).
6) Hydroxymethylbilane <=> Uroporphyrinogen III. Hydroxymethylbilane <=> Uroporphyrinogen III + H2O (R03165, EC 4.2.1.75). Catalysed by uroporphyrinogen-III synthase: FTW19_05130, FTW19_19065.
7) Uroporphyrinogen III <=> Coproporphyrinogen III. Uroporphyrinogen III <=> Coproporphyrinogen III + 4 CO2 (R03197, EC 4.1.1.37). Catalysed by uroporphyrinogen decarboxylase: hemE (FTW19_06815).
8) Coproporphyrinogen III <=> Protoporphyrinogen IX. Reaction R03220 or R06895. No gene is listed for this step.
9) Protoporphyrinogen IX <=> Protoporphyrin. Protoporphyrinogen IX + 3 Oxygen <=> Protoporphyrin + 3 Hydrogen peroxide (R03222, EC 1.3.3.4). Catalysed by protoporphyrinogen/coproporphyrinogen III oxidase: hemG (FTW19_06710).
10) Protoporphyrin <=> Heme. Protoporphyrin + Fe2+ <=> Heme + 2 H+ (R00310, EC 4.98.1.1). Catalysed by protoporphyrin/coproporphyrin ferrochelatase: hemH (FTW19_06810).

## Riboflavin biosynthesis, plants and bacteria, GTP => riboflavin/FMN/FAD (module M00125, partly present)
1) GTP <=> 2,5-Diamino-6-(5-phospho-D-ribosylamino)pyrimidin-4(3H)-one. GTP + 4 H2O <=> Formate + 2,5-Diamino-6-(5-phospho-D-ribosylamino)pyrimidin-4(3H)-one + 2 Orthophosphate (R00425, EC 3.5.4.25). Catalysed by GTP cyclohydrolase II: ribA (FTW19_14855); 3,4-dihydroxy 2-butanone 4-phosphate synthase / GTP cyclohydrolase II: ribB (FTW19_15200).
2) 2,5-Diamino-6-(5-phospho-D-ribosylamino)pyrimidin-4(3H)-one <=> 5-Amino-6-(5'-phosphoribosylamino)uracil. 2,5-Diamino-6-(5-phospho-D-ribosylamino)pyrimidin-4(3H)-one + H2O <=> 5-Amino-6-(5'-phosphoribosylamino)uracil + Ammonia (R03459, EC 3.5.4.26). Catalysed by diaminohydroxyphosphoribosylaminopyrimidine deaminase / 5-amino-6-(5-phosphoribosylamino)uracil reductase: ribD (FTW19_12165).
3) 5-Amino-6-(5'-phosphoribosylamino)uracil <=> 5-Amino-6-(5'-phospho-D-ribitylamino)uracil. 5-Amino-6-(5'-phospho-D-ribitylamino)uracil + NADP+ <=> 5-Amino-6-(5'-phosphoribosylamino)uracil + NADPH + H+ (R03458, EC 1.1.1.193). Catalysed by diaminohydroxyphosphoribosylaminopyrimidine deaminase / 5-amino-6-(5-phosphoribosylamino)uracil reductase: ribD.
4) 5-Amino-6-(5'-phospho-D-ribitylamino)uracil <=> 5-Amino-6-(1-D-ribitylamino)uracil. Reaction R07280. No gene is listed for this step.
5) New starting compound: D-Ribulose 5-phosphate <=> L-3,4-Dihydroxybutan-2-one 4-phosphate. D-Ribulose 5-phosphate <=> L-3,4-Dihydroxybutan-2-one 4-phosphate + Formate (R07281, EC 4.1.99.12). Catalysed by 3,4-dihydroxy 2-butanone 4-phosphate synthase / GTP cyclohydrolase II: ribB.
6) 5-Amino-6-(1-D-ribitylamino)uracil + L-3,4-Dihydroxybutan-2-one 4-phosphate <=> 6,7-Dimethyl-8-(D-ribityl)lumazine. 5-Amino-6-(1-D-ribitylamino)uracil + L-3,4-Dihydroxybutan-2-one 4-phosphate <=> 6,7-Dimethyl-8-(D-ribityl)lumazine + 2 H2O + Orthophosphate (R04457, EC 2.5.1.78). Catalysed by 6,7-dimethyl-8-ribityllumazine synthase: FTW19_16225.
7) 6,7-Dimethyl-8-(D-ribityl)lumazine <=> Riboflavin. 2 6,7-Dimethyl-8-(D-ribityl)lumazine <=> Riboflavin + 5-Amino-6-(1-D-ribitylamino)uracil (R00066, EC 2.5.1.9). Catalysed by riboflavin synthase: FTW19_12155.
8) Riboflavin <=> FMN. ATP + Riboflavin <=> ADP + FMN (R00549, EC 2.7.1.26). Catalysed by riboflavin kinase / FMN adenylyltransferase: FTW19_18850.
9) FMN <=> FAD. ATP + FMN <=> Diphosphate + FAD (R00161, EC 2.7.7.2). Catalysed by riboflavin kinase / FMN adenylyltransferase: FTW19_18850.

## Histidine biosynthesis, PRPP => histidine (module M00026, partly present)
1) 5-Phospho-alpha-D-ribose 1-diphosphate <=> 1-(5-Phospho-D-ribosyl)-ATP. 1-(5-Phospho-D-ribosyl)-ATP + Diphosphate <=> ATP + 5-Phospho-alpha-D-ribose 1-diphosphate (R01071, EC 2.4.2.17). Catalysed by ATP phosphoribosyltransferase: FTW19_24790.
2) 1-(5-Phospho-D-ribosyl)-ATP <=> Phosphoribosyl-AMP. Reaction R04035. No gene is listed for this step.
3) Phosphoribosyl-AMP <=> 5-(5-Phospho-D-ribosylaminoformimino)-1-(5-phosphoribosyl)-imidazole-4-carboxamide. Phosphoribosyl-AMP + H2O <=> 5-(5-Phospho-D-ribosylaminoformimino)-1-(5-phosphoribosyl)-imidazole-4-carboxamide (R04037, EC 3.5.4.19). Catalysed by phosphoribosyl-AMP cyclohydrolase: hisI (FTW19_24785).
4) 5-(5-Phospho-D-ribosylaminoformimino)-1-(5-phosphoribosyl)-imidazole-4-carboxamide <=> N-(5'-Phospho-D-1'-ribulosylformimino)-5-amino-1-(5''-phospho-D-ribosyl)-4-imidazolecarboxamide (R04640, EC 5.3.1.16). Catalysed by phosphoribosylformimino-5-aminoimidazole carboxamide ribotide isomerase: FTW19_24825.
5) N-(5'-Phospho-D-1'-ribulosylformimino)-5-amino-1-(5''-phospho-D-ribosyl)-4-imidazolecarboxamide <=> D-erythro-1-(Imidazol-4-yl)glycerol 3-phosphate. N-(5'-Phospho-D-1'-ribulosylformimino)-5-amino-1-(5''-phospho-D-ribosyl)-4-imidazolecarboxamide + L-Glutamine <=> D-erythro-1-(Imidazol-4-yl)glycerol 3-phosphate + 1-(5'-Phosphoribosyl)-5-amino-4-imidazolecarboxamide + L-Glutamate (R04558, EC 4.3.2.10). Catalysed by imidazole glycerol-phosphate synthase subunit HisF: hisF (FTW19_24820); imidazole glycerol-phosphate synthase subunit HisH: hisH (FTW19_24815).
6) D-erythro-1-(Imidazol-4-yl)glycerol 3-phosphate <=> 3-(Imidazol-4-yl)-2-oxopropyl phosphate. D-erythro-1-(Imidazol-4-yl)glycerol 3-phosphate <=> 3-(Imidazol-4-yl)-2-oxopropyl phosphate + H2O (R03457, EC 4.2.1.19). Catalysed by imidazoleglycerol-phosphate dehydratase: hisB (FTW19_24805).
7) 3-(Imidazol-4-yl)-2-oxopropyl phosphate <=> L-Histidinol phosphate. L-Histidinol phosphate + 2-Oxoglutarate <=> 3-(Imidazol-4-yl)-2-oxopropyl phosphate + L-Glutamate (R03243, EC 2.6.1.9). Catalysed by histidinol-phosphate aminotransferase: FTW19_19395, FTW19_19460, FTW19_24800.
8) L-Histidinol phosphate <=> L-Histidinol. Reaction R03013. No gene is listed for this step.
9) L-Histidinol <=> L-Histidinal. L-Histidinol + NAD+ <=> L-Histidinal + NADH + H+ (R03012, EC 1.1.1.23). Catalysed by histidinol dehydrogenase: hisD (FTW19_24795).
10) L-Histidinal <=> L-Histidine. L-Histidinal + H2O + NAD+ <=> L-Histidine + NADH + H+ (R01163, EC 1.1.1.23). Catalysed by histidinol dehydrogenase: hisD.

## C5 isoprenoid biosynthesis, non-mevalonate pathway (module M00096, partly present)
1) D-Glyceraldehyde 3-phosphate + Pyruvate <=> 1-Deoxy-D-xylulose 5-phosphate. Pyruvate + D-Glyceraldehyde 3-phosphate <=> 1-Deoxy-D-xylulose 5-phosphate + CO2 (R05636, EC 2.2.1.7). Catalysed by 1-deoxy-D-xylulose-5-phosphate synthase: dxs (FTW19_08555).
2) 1-Deoxy-D-xylulose 5-phosphate <=> 2-C-Methyl-D-erythritol 4-phosphate. 2-C-Methyl-D-erythritol 4-phosphate + NADP+ <=> 1-Deoxy-D-xylulose 5-phosphate + NADPH + H+ (R05688, EC 1.1.1.267). Catalysed by 1-deoxy-D-xylulose-5-phosphate reductoisomerase: FTW19_24865.
3) 2-C-Methyl-D-erythritol 4-phosphate <=> 4-(Cytidine 5'-diphospho)-2-C-methyl-D-erythritol. 2-C-Methyl-D-erythritol 4-phosphate + CTP <=> 4-(Cytidine 5'-diphospho)-2-C-methyl-D-erythritol + Diphosphate (R05633, EC 2.7.7.60). Catalysed by 2-C-methyl-D-erythritol 4-phosphate cytidylyltransferase: ispD (FTW19_24390).
4) 4-(Cytidine 5'-diphospho)-2-C-methyl-D-erythritol <=> 2-Phospho-4-(cytidine 5'-diphospho)-2-C-methyl-D-erythritol. 4-(Cytidine 5'-diphospho)-2-C-methyl-D-erythritol + ATP <=> 2-Phospho-4-(cytidine 5'-diphospho)-2-C-methyl-D-erythritol + ADP (R05634, EC 2.7.1.148). Catalysed by 4-diphosphocytidyl-2-C-methyl-D-erythritol kinase: ispE (FTW19_05345).
5) 2-Phospho-4-(cytidine 5'-diphospho)-2-C-methyl-D-erythritol <=> 2-C-Methyl-D-erythritol 2,4-cyclodiphosphate. 2-Phospho-4-(cytidine 5'-diphospho)-2-C-methyl-D-erythritol <=> 2-C-Methyl-D-erythritol 2,4-cyclodiphosphate + CMP (R05637, EC 4.6.1.12). Catalysed by 2-C-methyl-D-erythritol 2,4-cyclodiphosphate synthase: ispF (FTW19_24395).
6) 2-C-Methyl-D-erythritol 2,4-cyclodiphosphate <=> 1-Hydroxy-2-methyl-2-butenyl 4-diphosphate. 2-C-Methyl-D-erythritol 2,4-cyclodiphosphate + 2 Reduced ferredoxin <=> 1-Hydroxy-2-methyl-2-butenyl 4-diphosphate + H2O + 2 Oxidized ferredoxin (R08689, EC 1.17.7.1). Catalysed by (E)-4-hydroxy-3-methylbut-2-enyl-diphosphate synthase: ispG (FTW19_11515). Alternatively: 1-Hydroxy-2-methyl-2-butenyl 4-diphosphate + H2O + Oxidized flavodoxin <=> 2-C-Methyl-D-erythritol 2,4-cyclodiphosphate + Reduced flavodoxin (R10859, EC 1.17.7.3). Catalysed by (E)-4-hydroxy-3-methylbut-2-enyl-diphosphate synthase: ispG.
7) 1-Hydroxy-2-methyl-2-butenyl 4-diphosphate <=> Isopentenyl diphosphate. 1-Hydroxy-2-methyl-2-butenyl 4-diphosphate + 2 Reduced ferredoxin + 2 H+ <=> Isopentenyl diphosphate + 2 Oxidized ferredoxin + H2O (R05884, EC 1.17.7.4). Catalysed by 4-hydroxy-3-methylbut-2-en-1-yl diphosphate reductase: FTW19_15290.
8) Isopentenyl diphosphate <=> Dimethylallyl diphosphate. Reaction R01123. No gene is listed for this step.

## Lysine biosynthesis, DAP aminotransferase pathway, aspartate => lysine (module M00527, partly present)
1) L-Aspartate <=> 4-Phospho-L-aspartate. Reaction R00480 (lysC), as in step 1 of module M00018.
2) 4-Phospho-L-aspartate <=> L-Aspartate 4-semialdehyde. Reaction R02291 (asd, FTW19_09270), as in step 2 of module M00018.
3) L-Aspartate 4-semialdehyde <=> (2S,4S)-4-Hydroxy-2,3,4,5-tetrahydrodipicolinate. L-Aspartate 4-semialdehyde + Pyruvate <=> (2S,4S)-4-Hydroxy-2,3,4,5-tetrahydrodipicolinate + H2O (R10147, EC 4.3.3.7). Catalysed by 4-hydroxy-tetrahydrodipicolinate synthase: FTW19_06205, FTW19_24570.
4) (2S,4S)-4-Hydroxy-2,3,4,5-tetrahydrodipicolinate <=> 2,3,4,5-Tetrahydrodipicolinate. 2,3,4,5-Tetrahydrodipicolinate + NAD+ + H2O <=> (2S,4S)-4-Hydroxy-2,3,4,5-tetrahydrodipicolinate + NADH + H+ (R04198, EC 1.17.1.8). Catalysed by 4-hydroxy-tetrahydrodipicolinate reductase: FTW19_06225. Alternatively: 2,3,4,5-Tetrahydrodipicolinate + NADP+ + H2O <=> (2S,4S)-4-Hydroxy-2,3,4,5-tetrahydrodipicolinate + NADPH + H+ (R04199, EC 1.17.1.8). Catalysed by 4-hydroxy-tetrahydrodipicolinate reductase: FTW19_06225.
5) 2,3,4,5-Tetrahydrodipicolinate <=> LL-2,6-Diaminoheptanedioate. Reaction R07613. No gene is listed for this step.
6) LL-2,6-Diaminoheptanedioate <=> meso-2,6-Diaminoheptanedioate (R02735, EC 5.1.1.7). Catalysed by diaminopimelate epimerase: dapF (FTW19_18810).
7) meso-2,6-Diaminoheptanedioate <=> L-Lysine. meso-2,6-Diaminoheptanedioate <=> L-Lysine + CO2 (R00451, EC 4.1.1.20). Catalysed by diaminopimelate decarboxylase: lysA (FTW19_18550).

## Siroheme biosynthesis, glutamyl-tRNA => siroheme (module M00846, partly present)
1) L-Glutamyl-tRNA(Glu) <=> (S)-4-Amino-5-oxopentanoate. Reaction R04109 (FTW19_19075), as in step 2 of module M00121.
2) (S)-4-Amino-5-oxopentanoate <=> 5-Aminolevulinate. Reaction R02272 (hemL), as in step 3 of module M00121.
3) 5-Aminolevulinate <=> Porphobilinogen. Reaction R00036 (hemB), as in step 4 of module M00121.
4) Porphobilinogen <=> Hydroxymethylbilane. Reaction R00084 (hemC), as in step 5 of module M00121.
5) Hydroxymethylbilane <=> Uroporphyrinogen III. Reaction R03165 (FTW19_05130, FTW19_19065), as in step 6 of module M00121.
6) Uroporphyrinogen III <=> Precorrin 2. 2 S-Adenosyl-L-methionine + Uroporphyrinogen III <=> 2 S-Adenosyl-L-homocysteine + Precorrin 2 (R03194, EC 2.1.1.107). Catalysed by uroporphyrin-III C-methyltransferase: cobA (FTW19_12930).
7) Precorrin 2 <=> Sirohydrochlorin. Precorrin 2 + NAD+ <=> Sirohydrochlorin + NADH + H+ (R03947, EC 1.3.1.76). Catalysed by precorrin-2 dehydrogenase: FTW19_12925.
8) Sirohydrochlorin <=> Siroheme. Reaction R02864. No gene is listed for this step.

## Tryptophan biosynthesis, chorismate => tryptophan (module M00023, partly present)
1) Chorismate <=> Anthranilate. Chorismate + Ammonia <=> Anthranilate + Pyruvate + H2O (R00985, EC 4.1.3.27). Catalysed by anthranilate synthase component I: trpE (FTW19_19695). Alternatively: Chorismate + L-Glutamine <=> Anthranilate + Pyruvate + L-Glutamate (R00986, EC 4.1.3.27). Catalysed by anthranilate synthase component I: trpE.
2) Anthranilate <=> N-(5-Phospho-D-ribosyl)anthranilate. N-(5-Phospho-D-ribosyl)anthranilate + Diphosphate <=> Anthranilate + 5-Phospho-alpha-D-ribose 1-diphosphate (R01073, EC 2.4.2.18). Catalysed by anthranilate phosphoribosyltransferase: trpD (FTW19_06930).
3) N-(5-Phospho-D-ribosyl)anthranilate <=> 1-(2-Carboxyphenylamino)-1-deoxy-D-ribulose 5-phosphate (R03509, EC 5.3.1.24). Catalysed by phosphoribosylanthranilate isomerase: FTW19_01495.
4) 1-(2-Carboxyphenylamino)-1-deoxy-D-ribulose 5-phosphate <=> Indoleglycerol phosphate. 1-(2-Carboxyphenylamino)-1-deoxy-D-ribulose 5-phosphate <=> Indoleglycerol phosphate + CO2 + H2O (R03508, EC 4.1.1.48). Catalysed by indole-3-glycerol phosphate synthase: trpC (FTW19_01500).
5) Indoleglycerol phosphate <=> L-Tryptophan. L-Serine + Indoleglycerol phosphate <=> L-Tryptophan + D-Glyceraldehyde 3-phosphate + H2O (R02722, EC 4.2.1.20). Catalysed by tryptophan synthase alpha chain: FTW19_01735; tryptophan synthase beta chain: trpB (FTW19_01740).

## Trehalose biosynthesis, D-glucose-1P => trehalose (module M00565, partly present)
1) D-Glucose 1-phosphate <=> ADP-glucose. ATP + D-Glucose 1-phosphate <=> Diphosphate + ADP-glucose (R00948, EC 2.7.7.27). Catalysed by glucose-1-phosphate adenylyltransferase: glgC (FTW19_03725), glgC (FTW19_19525).
2) ADP-glucose <=> Amylose. ADP-glucose + Amylose <=> ADP + Amylose (R02421, EC 2.4.1.21). Catalysed by starch synthase: glgA (FTW19_15510).
3) Amylose <=> Starch. Reaction R02110. No gene is listed for this step.
4) Starch <=> Maltodextrin. Starch + n H2O <=> (n+1) Maltodextrin (R11261, EC 3.2.1.68). Catalysed by isoamylase: FTW19_12835.
5) Maltodextrin <=> 1-alpha-D-[(1->4)-alpha-D-Glucosyl](n-1)-alpha-D-glucopyranoside (R01824, EC 5.4.99.15). Catalysed by (1->4)-alpha-D-glucan 1-alpha-D-glucosylmutase: treY (FTW19_00755).
6) 1-alpha-D-[(1->4)-alpha-D-Glucosyl](n-1)-alpha-D-glucopyranoside <=> alpha,alpha-Trehalose. 1-alpha-D-[(1->4)-alpha-D-Glucosyl](n-1)-alpha-D-glucopyranoside + H2O <=> alpha,alpha-Trehalose + Maltodextrin (R11256, EC 3.2.1.141). Catalysed by maltooligosyltrehalose trehalohydrolase: treZ (FTW19_00750), treZ (FTW19_08025).

## Phenylalanine biosynthesis, chorismate => phenylpyruvate => phenylalanine (module M00024, partly present)
1) Chorismate <=> Prephenate (R01715, EC 5.4.99.5). Catalysed by chorismate mutase: pheA (FTW19_01730).
2) Prephenate <=> Phenylpyruvate. Prephenate <=> Phenylpyruvate + H2O + CO2 (R01373, EC 4.2.1.51). Catalysed by prephenate dehydratase: FTW19_19635.
3) Phenylpyruvate <=> L-Phenylalanine. L-Phenylalanine + 2-Oxoglutarate <=> Phenylpyruvate + L-Glutamate (R00694, EC 2.6.1.1, 2.6.1.9). Catalysed by aspartate aminotransferase: FTW19_19035; histidinol-phosphate aminotransferase: FTW19_19395, FTW19_19460, FTW19_24800.

## C10-C20 isoprenoid biosynthesis, bacteria (module M00364, partly present)
1) Dimethylallyl diphosphate + Isopentenyl diphosphate <=> Geranyl diphosphate. Dimethylallyl diphosphate + Isopentenyl diphosphate <=> Diphosphate + Geranyl diphosphate (R01658, EC 2.5.1.1). Catalysed by geranylgeranyl diphosphate synthase, type II: FTW19_24910.
2) Geranyl diphosphate + Isopentenyl diphosphate <=> trans,trans-Farnesyl diphosphate. Geranyl diphosphate + Isopentenyl diphosphate <=> Diphosphate + trans,trans-Farnesyl diphosphate (R02003, EC 2.5.1.10). Catalysed by geranylgeranyl diphosphate synthase, type II: FTW19_24910.
3) trans,trans-Farnesyl diphosphate + Isopentenyl diphosphate <=> Geranylgeranyl diphosphate. trans,trans-Farnesyl diphosphate + Isopentenyl diphosphate <=> Diphosphate + Geranylgeranyl diphosphate (R02061, EC 2.5.1.29). Catalysed by geranylgeranyl diphosphate synthase, type II: FTW19_24910.

## Pantothenate biosynthesis, valine/L-aspartate => pantothenate (module M00119, partly present)
1) L-Valine <=> 3-Methyl-2-oxobutanoic acid. Reaction R01214 (FTW19_24190), as in step 5 of module M00019.
2) 3-Methyl-2-oxobutanoic acid <=> 2-Dehydropantoate. 5,10-Methylenetetrahydrofolate + 3-Methyl-2-oxobutanoic acid + H2O <=> Tetrahydrofolate + 2-Dehydropantoate (R01226, EC 2.1.2.11). Catalysed by 3-methyl-2-oxobutanoate hydroxymethyltransferase: panB (FTW19_05915).
3) 2-Dehydropantoate <=> (R)-Pantoate. Reaction R02472. No gene is listed for this step.
4) New starting compound: L-Aspartate <=> beta-Alanine. Reaction R00489. No gene is listed for this step.
5) (R)-Pantoate + beta-Alanine <=> Pantothenate. ATP + (R)-Pantoate + beta-Alanine <=> AMP + Diphosphate + Pantothenate (R02473, EC 6.3.2.1). Catalysed by pantoate--beta-alanine ligase: FTW19_05910.

## Further reactions
3-Oxo-OPC8-CoA <=> OPC6-CoA. OPC6-CoA + Acetyl-CoA <=> CoA + 3-Oxo-OPC8-CoA (R07891, EC 2.3.1.16). Catalysed by acetyl-CoA acyltransferase: FTW19_09475.
3-Oxo-OPC6-CoA <=> OPC4-CoA. OPC4-CoA + Acetyl-CoA <=> CoA + 3-Oxo-OPC6-CoA (R07895, EC 2.3.1.16). Catalysed by acetyl-CoA acyltransferase: FTW19_09475.
3-Oxo-OPC4-CoA <=> (+)-7-Isojasmonic acid CoA. (+)-7-Isojasmonic acid CoA + Acetyl-CoA <=> CoA + 3-Oxo-OPC4-CoA (R07899, EC 2.3.1.16). Catalysed by acetyl-CoA acyltransferase: FTW19_09475.
Geranylgeranyl diphosphate <=> Prephytoene diphosphate. 2 Geranylgeranyl diphosphate <=> Diphosphate + Prephytoene diphosphate (R02065, EC 2.5.1.32). Catalysed by 15-cis-phytoene synthase: FTW19_15735.
Prephytoene diphosphate <=> 15-cis-Phytoene. Prephytoene diphosphate <=> Diphosphate + 15-cis-Phytoene (R04218, EC 2.5.1.32). Catalysed by 15-cis-phytoene synthase: FTW19_15735.
Acetyl-CoA <=> Acetoacetyl-CoA. 2 Acetyl-CoA <=> CoA + Acetoacetyl-CoA (R00238, EC 2.3.1.16, 2.3.1.9). Catalysed by acetyl-CoA C-acetyltransferase: FTW19_05595, FTW19_20155; acetyl-CoA acyltransferase: FTW19_09475.
trans-Anhydromevalonate 5-phosphate <=> Isopentenyl phosphate. trans-Anhydromevalonate 5-phosphate <=> Isopentenyl phosphate + CO2 (R12895, EC 4.1.1.126). Catalysed by flavin prenyltransferase: FTW19_16855.
(5S,6S)-6-Amino-5-hydroxycyclohexa-1,3-diene-1-carboxylate <=> (1R,6S)-6-Amino-5-oxocyclohex-2-ene-1-carboxylate (R09707, EC 5.3.3.17). Catalysed by trans-2,3-dihydro-3-hydroxyanthranilate isomerase: FTW19_08725.
(1R,6R)-6-Hydroxy-2-succinylcyclohexa-2,4-diene-1-carboxylate <=> 2-Succinylbenzoate. 2-Succinylbenzoate + H2O <=> (1R,6R)-6-Hydroxy-2-succinylcyclohexa-2,4-diene-1-carboxylate (R04031, EC 4.2.1.113). Catalysed by o-succinylbenzoate synthase: menC (FTW19_18475).
2-Phosphoglycolate <=> Glycolate. 2-Phosphoglycolate + H2O <=> Glycolate + Orthophosphate (R01334, EC 3.1.3.18). Catalysed by phosphoglycolate phosphatase: FTW19_15980.
Glycolate + Oxygen <=> Glyoxylate + Hydrogen peroxide (R00475, EC 1.1.3.15). Catalysed by glycolate dehydrogenase FAD-linked subunit: FTW19_19765; glycolate dehydrogenase FAD-binding subunit: FTW19_19770; glycolate dehydrogenase iron-sulfur subunit: FTW19_19775.
Hydrogen peroxide <=> Oxygen. 2 Hydrogen peroxide <=> Oxygen + 2 H2O (R00009, EC 1.11.1.6). Catalysed by catalase: FTW19_04455.
Glycine <=> L-Serine. 5,10-Methylenetetrahydrofolate + Glycine + H2O <=> Tetrahydrofolate + L-Serine (R00945, EC 2.1.2.1). Catalysed by glycine hydroxymethyltransferase: FTW19_02695.
Glycine <=> Ammonia. Glycine + Tetrahydrofolate + NAD+ <=> 5,10-Methylenetetrahydrofolate + Ammonia + CO2 + NADH + H+ (R01221, EC 1.4.1.27). Catalysed by glycine cleavage system P protein (glycine dehydrogenase) subunit 1: FTW19_03695; glycine cleavage system P protein (glycine dehydrogenase) subunit 2: FTW19_03690; dihydrolipoyl dehydrogenase: lpdA (FTW19_03295); glycine cleavage system T protein (aminomethyltransferase): gcvT (FTW19_03705); glycine cleavage system H protein: gcvH (FTW19_03700).
Demethylmenaquinol <=> Menaquinol. Demethylmenaquinol + S-Adenosyl-L-methionine <=> Menaquinol + S-Adenosyl-L-homocysteine (R09736, EC 2.1.1.163). Catalysed by demethylmenaquinone methyltransferase / 2-methoxy-6-polyprenyl-1,4-benzoquinol methylase: ubiE (FTW19_06350).
4-Hydroxybenzoate + all-trans-Polyprenyl diphosphate <=> 4-Hydroxy-3-polyprenylbenzoate. all-trans-Polyprenyl diphosphate + 4-Hydroxybenzoate <=> 4-Hydroxy-3-polyprenylbenzoate + Diphosphate (R05000, EC 2.5.1.39). Catalysed by 4-hydroxybenzoate polyprenyltransferase: FTW19_19655.
4-Hydroxy-3-polyprenylbenzoate <=> 2-Polyprenylphenol. 2-Polyprenylphenol + CO2 <=> 4-Hydroxy-3-polyprenylbenzoate (R04985, EC 4.1.1.98). Catalysed by 4-hydroxy-3-polyprenylbenzoate decarboxylase: FTW19_16865; flavin prenyltransferase: FTW19_16855.
2-Methoxy-6-all-trans-polyprenyl-1,4-benzoquinol <=> 5-Methoxy-2-methyl-3-(all-trans-polyprenyl)benzene-1,4-diol. S-Adenosyl-L-methionine + 2-Methoxy-6-all-trans-polyprenyl-1,4-benzoquinol <=> S-Adenosyl-L-homocysteine + 5-Methoxy-2-methyl-3-(all-trans-polyprenyl)benzene-1,4-diol (R09737, EC 2.1.1.201). Catalysed by demethylmenaquinone methyltransferase / 2-methoxy-6-polyprenyl-1,4-benzoquinol methylase: ubiE.
D-Fructose 6-phosphate <=> D-Mannose 6-phosphate. D-Mannose 6-phosphate <=> D-Fructose 6-phosphate (R00772, EC 5.3.1.8). Catalysed by mannose-6-phosphate isomerase: FTW19_24060.
D-Mannose 1-phosphate <=> GDP-mannose. GTP + D-Mannose 1-phosphate <=> Diphosphate + GDP-mannose (R00885, EC 2.7.7.13). Catalysed by mannose-1-phosphate guanylyltransferase: FTW19_05675, FTW19_19030.
GDP-mannose <=> GDP-L-galactose (R00889, EC 5.1.3.18). Catalysed by GDP-D-mannose 3', 5'-epimerase: FTW19_24155.
Anthraniloyl-CoA <=> 2-Methylquinolin-4-ol. Anthraniloyl-CoA + 2 Malonyl-CoA <=> 2-Methylquinolin-4-ol + 3 CO2 + 3 CoA (R12049, EC 2.3.1.-). Catalysed by acyl carrier protein: FTW19_04760, FTW19_08140, FTW19_23075.
Indoleglycerol phosphate <=> Indole. Indoleglycerol phosphate <=> Indole + D-Glyceraldehyde 3-phosphate (R02340, EC 4.2.1.20). Catalysed by tryptophan synthase alpha chain: FTW19_01735; tryptophan synthase beta chain: trpB.
L-Methionine <=> S-Adenosyl-L-methionine. Orthophosphate + Diphosphate + S-Adenosyl-L-methionine <=> ATP + L-Methionine + H2O (R00177, EC 2.5.1.6). Catalysed by S-adenosylmethionine synthetase: FTW19_24660.
12,18-Didecarboxysiroheme <=> Fe-coproporphyrin III (R12001). Catalysed by Fe-coproporphyrin III synthase: FTW19_13920.
Fe-coproporphyrin III <=> Heme. Fe-coproporphyrin III + 2 Hydrogen peroxide <=> Heme + 2 CO2 + 4 H2O (R11522, EC 1.3.98.5). Catalysed by hydrogen peroxide-dependent heme synthase: FTW19_20935.
L-Arogenate <=> L-Phenylalanine. L-Arogenate <=> L-Phenylalanine + H2O + CO2 (R00691, EC 4.2.1.51). Catalysed by prephenate dehydratase: FTW19_19635.
L-Histidine => Hercynine. L-Histidine + 3 S-Adenosyl-L-methionine + H+ <=> Hercynine + 3 S-Adenosyl-L-homocysteine (R01169, EC 2.1.1.44). Catalysed by L-histidine Nalpha-methyltransferase: egtD (FTW19_05985).
trans,trans-Farnesyl diphosphate <=> di-trans,poly-cis-Undecaprenyl diphosphate. trans,trans-Farnesyl diphosphate + 8 Isopentenyl diphosphate <=> di-trans,poly-cis-Undecaprenyl diphosphate + 8 Diphosphate (R06447, EC 2.5.1.31). Catalysed by undecaprenyl diphosphate synthase: FTW19_04255, FTW19_24855.
trans,trans-Farnesyl diphosphate <=> all-trans-Octaprenyl diphosphate. trans,trans-Farnesyl diphosphate + 5 Isopentenyl diphosphate <=> all-trans-Octaprenyl diphosphate + 5 Diphosphate (R09248, EC 2.5.1.90). Catalysed by octaprenyl-diphosphate synthase: FTW19_24260.
Acyl-carrier protein + Malonyl-CoA <=> Malonyl-[acyl-carrier protein]. Malonyl-CoA + Acyl-carrier protein <=> CoA + Malonyl-[acyl-carrier protein] (R01626, EC 2.3.1.39). Catalysed by [acyl-carrier-protein] S-malonyltransferase: fabD (FTW19_06880).
Acetyl-CoA <=> Malonyl-CoA. ATP + Acetyl-CoA + HCO3- <=> ADP + Orthophosphate + Malonyl-CoA (R00742, EC 6.4.1.2). Catalysed by acetyl-CoA carboxylase, biotin carboxylase subunit: accC (FTW19_15305); acetyl-CoA carboxylase carboxyl transferase subunit alpha: FTW19_14800; acetyl-CoA carboxylase carboxyl transferase subunit beta: FTW19_02900; acetyl-CoA carboxylase biotin carboxyl carrier protein: accB (FTW19_15310).
Acetate <=> Acetyl-CoA. ATP + Acetate + CoA <=> AMP + Diphosphate + Acetyl-CoA (R00235, EC 6.2.1.1). Catalysed by acetyl-CoA synthetase: acs (FTW19_08530).
Propanoyl-CoA + Acetyl-CoA <=> 2-Methylacetoacetyl-CoA. Propanoyl-CoA + Acetyl-CoA <=> CoA + 2-Methylacetoacetyl-CoA (R00927, EC 2.3.1.16). Catalysed by acetyl-CoA acyltransferase: FTW19_09475.
cis-beta-D-Glucosyl-2-hydroxycinnamate <=> cis-2-Hydroxycinnamate. cis-beta-D-Glucosyl-2-hydroxycinnamate + H2O <=> cis-2-Hydroxycinnamate + D-Glucose (R04998, EC 3.2.1.21). Catalysed by beta-glucosidase: bglX (FTW19_03560), FTW19_05195, bglX (FTW19_05825), FTW19_13750, FTW19_23700; beta-glucosidase: FTW19_05240.
Acetaldehyde <=> Acetate. Acetaldehyde + NADP+ + H2O <=> Acetate + NADPH + H+ (R00711, EC 1.2.1.-). Catalysed by aldehyde dehydrogenase: FTW19_24050.
